Cardiolipin Biosynthesis CL(a-13:0/19:0/25:0/25:0) (SMP0245379)

Organism: Homo sapiens
Category: Metabolite Pathway / Metabolic

Summary:
Cardiolipin (CL) is an important component of the inner mitochondrial membrane where it constitutes about 20% of the total lipid composition. It is essential for the optimal function of numerous enzymes that are involved in mitochondrial energy metabolism (Wikipedia). Cardiolipin biosynthesis occurs mainly in the mitochondria, but there also exists an alternative synthesis route for CDP-diacylglycerol that takes place in the endoplasmic reticulum. This second route may supplement this pathway. All membrane-localized enzymes are coloured dark green in the image. First, dihydroxyacetone phosphate (or glycerone phosphate) from glycolysis is used by the cytosolic enzyme glycerol-3-phosphate dehydrogenase [NAD(+)] to synthesize sn-glycerol 3-phosphate. Second, the mitochondrial outer membrane enzyme glycerol-3-phosphate acyltransferase esterifies an acyl-group to the sn-1 position of sn-glycerol 3-phosphate to form 1-acyl-sn-glycerol 3-phosphate (lysophosphatidic acid or LPA). Third, the enzyme 1-acyl-sn-glycerol-3-phosphate acyltransferase converts LPA into phosphatidic acid (PA or 1,2-diacyl-sn-glycerol 3-phosphate) by esterifying an acyl-group to the sn-2 position of the glycerol backbone. PA is then transferred to the inner mitochondrial membrane to continue cardiolipin synthesis. Fourth, magnesium-dependent phosphatidate cytidylyltransferase catalyzes the conversion of PA into CDP-diacylglycerol. Fifth, CDP-diacylglycerol--glycerol-3-phosphate 3-phosphatidyltransferase synthesizes phosphatidylglycerophosphate (PGP). Sixth, phosphatidylglycerophosphatase and protein-tyrosine phosphatase dephosphorylates PGP to form phosphatidylglycerol (PG). Last, cardiolipin synthase catalyzes the synthesis of cardiolipin by transferring a phosphatidyl group from a second CDP-diacylglycerol to PG. It requires a divalent metal cation cofactor.

Proteins:
Glycerol-3-phosphate dehydrogenase [NAD(+)], cytoplasmic (GPD1, P21695); 1-Acyl-sn-glycerol-3-phosphate acyltransferase epsilon (AGPAT5, Q9NUQ2); Phosphatidate cytidylyltransferase 2 (CDS2, O95674); CDP-diacylglycerol--glycerol-3-phosphate 3-phosphatidyltransferase, mitochondrial (PGS1, Q32NB8); Phosphatidylglycerophosphatase and protein-tyrosine phosphatase 1 (PTPMT1, Q8WUK0); Cardiolipin synthase (CRLS1, Q9UJA2); Glycerol-3-phosphate acyltransferase

Genes in the diagram:
GPAM

Metabolites:
Anteisotridecanoyl-CoA; CDP-DG(25:0/25:0); Coenzyme A; Cytidine monophosphate; Cytidine triphosphate; Dihydroxyacetone phosphate; Glycerol 3-phosphate; Hydrogen Ion; LysoPA(a-13:0/0:0); NAD; NADH; Nonadecanoyl-CoA; PG(16:0/16:0); Phosphate; Pyrophosphate; Water

Reactions among these elements:
1. Dihydroxyacetone phosphate + NADH => Glycerol 3-phosphate + NAD; catalysed by Glycerol-3-phosphate dehydrogenase [NAD(+)], cytoplasmic (GPD1)
2. Anteisotridecanoyl-CoA + Glycerol 3-phosphate => Coenzyme A + LysoPA(a-13:0/0:0); catalysed by Glycerol-3-phosphate acyltransferase (GPAM)

References:
PMID 16678169, PMID 21173190, PMID 22409430, PMID 18238778, PMID 24549054, PMID 7772607, PMID 14702039, PMID 17974005